Cysteine and methionine metabolism in Carboxydothermus hydrogenoformans (strain Z-2901 / DSM 6008)
Subsystem of Path2Models BMID000000141550, a genome-scale metabolic model of Carboxydothermus hydrogenoformans (strain Z-2901 / DSM 6008). It holds 21 reactions and 39 genes.
The model assigns no subsystems; reactions are grouped by the KEGG pathway of their KEGG reaction, so a group may be only a fragment of its pathway. Arrows are two-way because the pipeline did not curate directions.

1. ATP:L-aspartate 4-phosphotransferase (MNXR861_i), EC 2.7.2.4
   ATP + L-aspartate(1-) <=> 4-phosphonato-L-aspartic acid(2-) + ADP  (intracellular)
   Genes: CHY_1155 or CHY_1909 or MetaCyc_GJCN_1154_MONOMER or MetaCyc_GJCN_1908_MONOMER

2. L-Aspartate-4-semialdehyde:NADP+ oxidoreductase (phosphorylating) (MNXR832_i), EC 1.2.1.11
   H(+) + 4-phosphonato-L-aspartic acid(2-) + NADPH <=> L-aspartate 4-semialdehyde + NADP(+) + phosphate  (intracellular)
   Genes: CHY_1154 or MetaCyc_GJCN_1153_MONOMER

3. L-Homoserine:NAD+ oxidoreductase (MNXR3044_i), EC 1.1.1.3
   H(+) + NADH(2-) + L-aspartate 4-semialdehyde <=> L-homoserine zwitterion + NAD(+)  (intracellular)
   Genes: CHY_1912

4. L-homoserine:NADP+ oxidoreductase (MNXR3045_i), EC 1.1.1.3
   H(+) + L-aspartate 4-semialdehyde + NADPH <=> L-homoserine zwitterion + NADP(+)  (intracellular)
   Genes: CHY_1912 or MetaCyc_GJCN_1911_MONOMER

5. Acetyl-CoA:L-homoserine O-acetyltransferase (MNXR3046_i), EC 2.3.1.31
   CoA + O-acetyl-L-homoserine zwitterion <=> acetyl-CoA(4-) + L-homoserine zwitterion  (intracellular)
   Genes: CHY_1903 or MetaCyc_GJCN_1902_MONOMER

6. acetyl-CoA:L-serine O-acetyltransferase (MNXR4808_i), EC 2.3.1.30
   CoA + O-acetyl-L-serine zwitterion <=> acetyl-CoA(4-) + L-serine  (intracellular)
   Genes: CHY_2339 or MetaCyc_GJCN_2338_MONOMER

7. L-Serine hydro-lyase (MNXR4815_i), EC 4.3.1.17
   2-aminoacrylic acid + H2O <=> L-serine  (intracellular)
   Genes: CHY_0700 or CHY_0701 or CHY_2457 or CHY_2458

8. 5-Methylthio-5-deoxy-D-ribose-1-phosphate ketol-isomerase (MNXR3650_i), EC 5.3.1.23
   S-methyl-5-thio-alpha-D-ribose 1-phosphate(2-) <=> S-methyl-5-thio-D-ribulose 1-phosphate(2-)  (intracellular)
   Genes: CHY_1556 or MetaCyc_GJCN_1555_MONOMER

9. S-methyl-5'-thioadenosine:phosphate S-methyl-5-thio-alpha-D-ribosyl-transferase (MNXR3639_i), EC 2.4.2.28
   adenine + S-methyl-5-thio-alpha-D-ribose 1-phosphate(2-) <=> 5'-S-methyl-5'-thioadenosine + phosphate  (intracellular)
   Genes: CHY_1441 or MetaCyc_GJCN_1440_MONOMER

10. S-adenosylmethioninamine:putrescine 3-aminopropyltransferase (MNXR4892_i), EC 2.5.1.16
   H(+) + spermidine(3+) + 5'-S-methyl-5'-thioadenosine <=> putrescine + S-adenosylmethioninaminium  (intracellular)
   Genes: CHY_1240 or CHY_1621 or MetaCyc_GJCN_1239_MONOMER or MetaCyc_GJCN_1620_MONOMER

11. S-adenosyl-L-methionine carboxy-lyase [(5-deoxy-5-adenosyl)(3-aminopropyl)methylsulfonium-forming] (MNXR484_i), EC 4.1.1.50
   H(+) + S-adenosyl-L-methionine <=> CO(2) + S-adenosylmethioninaminium  (intracellular)
   Genes: CHY_1811 or MetaCyc_GJCN_1810_MONOMER

12. S-adenosylmethioninamine:spermidine 3-aminopropyltransferase (MNXR4895_i), EC 2.5.1.16, 2.5.1.22
   H(+) + 5'-S-methyl-5'-thioadenosine + spermine(4+) <=> spermidine(3+) + S-adenosylmethioninaminium  (intracellular)
   Genes: CHY_1240 or CHY_1621

13. ATP:L-methionine S-adenosyltransferase (MNXR3487_i), EC 2.5.1.6
   H2O + ATP + L-methionine zwitterion <=> diphosphate(3-) + S-adenosyl-L-methionine + phosphate  (intracellular)
   Genes: CHY_0138 or MetaCyc_GJCN_138_MONOMER

14. S-Adenosyl-L-methionine:DNA (cytosine-5-)-methyltransferase (MNXR59724_i), EC 2.1.1.37
   H(+) + a DNA 5-methylcytosine + S-adenosyl-L-homocysteine <=> DNA-Cytosines + S-adenosyl-L-methionine  (intracellular)
   Genes: MetaCyc_GJCN_2211_MONOMER

15. S-Adenosyl-L-homocysteine hydrolase (MNXR578_i), EC 3.3.1.1
   S-adenosyl-L-homocysteine + H2O <=> homocysteine zwitterion + adenosine  (intracellular)
   Genes: CHY_1440 or MetaCyc_GJCN_1439_MONOMER

16. O-acetyl-L-homoserine:hydrogen sulfide S-(3-amino-3-carboxypropyl)transferase (MNXR30666_i), EC 2.5.1.49, 4.2.99.10, 4.2.99.8
   O-acetyl-L-homoserine zwitterion + hydrogen sulfide <=> homocysteine zwitterion + acetate  (intracellular)
   Genes: CHY_1904 or MetaCyc_GJCN_1903_MONOMER or MetaCyc_GJCN_2682_MONOMER

17. O3-acetyl-L-serine:hydrogen-sulfide 2-amino-2-carboxyethyltransferase (MNXR30965_i), EC 2.5.1.47, 2.5.1.49, 2.5.1.65, 4.2.99.8
   acetate + L-cysteine zwitterion <=> O-acetyl-L-serine zwitterion + hydrogen sulfide  (intracellular)
   Genes: CHY_0808 or MetaCyc_GJCN_1903_MONOMER or MetaCyc_GJCN_2682_MONOMER or MetaCyc_GJCN_808_MONOMER

18. O3-Acetyl-L-serine acetate-lyase (adding hydrogen sulfide) (MNXR1354_i), EC 2.5.1.47, 2.5.1.48
   H(+) + S-sulfo-L-cysteine + acetate <=> trioxidosulfanidosulfate(1-) + O-acetyl-L-serine zwitterion  (intracellular)
   Genes: MetaCyc_GJCN_1903_MONOMER or MetaCyc_GJCN_2682_MONOMER or MetaCyc_GJCN_808_MONOMER

19. O-acetyl-L-homoserine acetate-lyase (L-homocysteine forming) (MNXR14935_i), EC 2.5.1.49
   H(+) + thioredoxin + trioxidosulfanidosulfate(1-) + O-acetyl-L-homoserine zwitterion <=> homocysteine zwitterion + thioredoxin disulfide + acetate + HSO(3)(-)  (intracellular)
   Genes: CHY_1904

20. 5-Methyltetrahydrofolate:L-homocysteine S-methyltransferase (MNXR3495_i), EC 2.1.1.13, 2.1.1.14
   L-methionine zwitterion + (6S)-5,6,7,8-tetrahydrofolate <=> homocysteine zwitterion + 5-methyltetrahydrofolate(2-)  (intracellular)

21. L-cysteate:2-oxoglutarate aminotransferase (MNXR31786_i), EC 2.6.1.1
   2-oxoglutarate + L-cysteate(1-) <=> 3-sulfonatopyruvate(2-) + L-glutamate  (intracellular)
   Genes: MetaCyc_GJCN_115_MONOMER or MetaCyc_GJCN_1490_MONOMER or MetaCyc_GJCN_1491_MONOMER

Genes: CHY_1155, CHY_1909, MetaCyc_GJCN_1154_MONOMER, MetaCyc_GJCN_1908_MONOMER, CHY_1154, MetaCyc_GJCN_1153_MONOMER, CHY_1912, MetaCyc_GJCN_1911_MONOMER, CHY_1556, MetaCyc_GJCN_1555_MONOMER, CHY_1441, MetaCyc_GJCN_1440_MONOMER, CHY_1240, CHY_1621, MetaCyc_GJCN_1239_MONOMER, MetaCyc_GJCN_1620_MONOMER, CHY_1811, MetaCyc_GJCN_1810_MONOMER, CHY_0138, MetaCyc_GJCN_138_MONOMER, CHY_1440, MetaCyc_GJCN_1439_MONOMER, CHY_0808, MetaCyc_GJCN_1903_MONOMER, MetaCyc_GJCN_2682_MONOMER, MetaCyc_GJCN_808_MONOMER, CHY_2339, MetaCyc_GJCN_2338_MONOMER, CHY_0700, CHY_0701, CHY_2457, CHY_2458, CHY_1903, MetaCyc_GJCN_1902_MONOMER, CHY_1904, MetaCyc_GJCN_115_MONOMER, MetaCyc_GJCN_1490_MONOMER, MetaCyc_GJCN_1491_MONOMER, MetaCyc_GJCN_2211_MONOMER